230a_03182016 (cdanielmachado/kefir_paper): Carbohydrates and related molecules
Organism: an organism or community that the file does not name
7 reactions and 6 genes.
The model file names no subsystems; reactions are grouped by the subsystem or pathway that their identifiers have in BiGG, VMH, KEGG or MetaCyc, so a group may be only a fragment of its pathway.

1. Arabinose reductase (ARABRr), EC 1.1.1.2, 1.1.1.21
   L-Arabinose + H+ + NADPH ⇌ L Arabinitol + NADP+  (cytosol)
   Genes: PROKKA_01517
   MetaNetX MNXR95911

2. Glyoxalate carboligase (GLXCBL), EC 4.1.1.47
   2 Glyoxylate + H+ → 2 Hydroxy 3 oxopropanoate + CO2  (cytosol)
   Rhea 10136, 10137; KEGG R00013; MetaNetX MNXR100303

3. 2 hydroxy 3 oxopropionate reductase  NAD (HOXPRx), EC 1.1.1.60
   (R)-Glycerate + NAD+ ⇌ 2 Hydroxy 3 oxopropanoate + H+ + NADH  (cytosol)
   Genes: PROKKA_01036
   Rhea 18845, 18846; KEGG R01745; MetaNetX MNXR100682

4. Gluconokinase (GNKr), EC 2.7.1.12
   ATP + D Gluconate ⇌ 6-Phospho-D-gluconate + ADP + H+  (cytosol)
   Genes: PROKKA_00462
   Rhea 19433, 19434; KEGG R01737; MetaNetX MNXR100390

5. Alpha N arabinofuranosidase (LAAF)
   Alpha L Arabinan + 3 H2O → 3 L-Arabinose  (extracellular space)
   Genes: PROKKA_01350
   MetaNetX MNXR100955

6. Maltodextrin glucosidase  dextrin (MLTG6)
   Dextrin + 2 H2O → 2 D-Glucose  (cytosol)
   Genes: PROKKA_01343
   MetaNetX MNXR101624

7. B phosphoglucomutase (PGMT_B), EC 5.4.2.6
   Beta D glucose 6 phosphate ⇌ Beta D Glucose 1 phosphate  (cytosol)
   Genes: PROKKA_01345
   Rhea 20113, 20114; KEGG R02728; MetaNetX MNXR102549

Genes: PROKKA_01517, PROKKA_00462, PROKKA_01036, PROKKA_01350, PROKKA_01343, PROKKA_01345